# De Novo Triacylglycerol Biosynthesis TG(20:0/17:0/i-24:0) (SMP0109186, PW110229)

Organism: Bos taurus
Category: Metabolite Pathway / Metabolic
Propagated by homology from SMP0033728

## Summary
A triglyceride (TG, triacylglycerol, TAG, or triacylglyceride) is an ester derived from glycerol and three fatty acids. Triglycerides are the main constituents of body fat in humans and other animals, as well as vegetable fat. They are also present in the blood to enable the bidirectional transference of adipose fat and blood glucose from the liver, and are a major component of human skin oils (Wikipedia). De novo biosynthesis of triglycerides is also known as the phosphatidic acid pathway, and it is mainly associated with the liver and adipose tissue. All membrane-localized enzymes are coloured dark green in the image. First, dihydroxyacetone phosphate (or glycerone phosphate) from glycolysis is used by the cytosolic enzyme glycerol-3-phosphate dehydrogenase [NAD(+)] to synthesize sn-glycerol 3-phosphate. Second, the mitochondrial outer membrane enzyme glycerol-3-phosphate acyltransferase esterifies an acyl-group to the sn-1 position of sn-glycerol 3-phosphate to form 1-acyl-sn-glycerol 3-phosphate (lysophosphatidic acid or LPA). The next three steps are localized to the endoplasmic reticulum membrane. The enzyme 1-acyl-sn-glycerol-3-phosphate acyltransferase converts LPA into phosphatidic acid (1,2-diacyl-sn-glycerol 3-phosphate) by esterifying an acyl-group to the sn-2 position of the glycerol backbone. Next, magnesium-dependent phosphatidate phosphatase catalyzes the conversion of phosphatidic acid into diacylglycerol. Last, the enzyme diacylglycerol O-acyltransferase synthesizes triacylglycerol from diacylglycerol and a fatty acyl-CoA.

## Proteins
Glycerol-3-phosphate dehydrogenase [NAD(+)], cytoplasmic (GPD1, Q5EA88); Dihydroxyacetone phosphate acyltransferase (GNPAT, A4IF87); Lipin 1 (LPIN1, E1BPE8); Diacylglycerol O-acyltransferase 1 (DGAT1, Q8MK44); 1-acyl-sn-glycerol-3-phosphate acyltransferase alpha (AGPAT1, Q95JH2)

## Metabolites
Coenzyme A; DG(20:0/17:0/0:0); Dihydroxyacetone phosphate; Eicosanoyl-CoA; Glycerol 3-phosphate; Heptadecanoyl-CoA; Hydrogen Ion; Isotetracosanoyl-CoA; LPA(20:0/0:0); NAD; NADH; PA(20:0/17:0); Phosphate; TG(20:0/17:0/i-24:0); Water

## Steps
1. NADH + Dihydroxyacetone phosphate + Hydrogen Ion => NAD + Glycerol 3-phosphate; enzyme: Glycerol-3-phosphate dehydrogenase [NAD(+)], cytoplasmic (GPD1)
2. Eicosanoyl-CoA + Glycerol 3-phosphate => Coenzyme A + LPA(20:0/0:0); enzyme: Dihydroxyacetone phosphate acyltransferase (GNPAT)
3. Transport: LPA(20:0/0:0) [Mitochondrial Outer Membrane] => LPA(20:0/0:0) [Endoplasmic Reticulum Membrane]
4. LPA(20:0/0:0) + Heptadecanoyl-CoA => Coenzyme A + PA(20:0/17:0); enzyme: 1-acyl-sn-glycerol-3-phosphate acyltransferase alpha (AGPAT1)
5. PA(20:0/17:0) + Water => DG(20:0/17:0/0:0) + Phosphate; enzyme: Lipin 1 (LPIN1)
6. Isotetracosanoyl-CoA + DG(20:0/17:0/0:0) => TG(20:0/17:0/i-24:0) + Coenzyme A; enzyme: Diacylglycerol O-acyltransferase 1 (DGAT1)

## Linked pathways
Glycolysis via Dihydroxyacetone phosphate

## References
PMID 8944226, PMID 16305752, PMID 11860120, PMID 19393038, PMID 11827942, PMID 12077321